Reactions with no subsystem in Campylobacter jejuni subsp. jejuni 00-2538
Subsystem of 1380768.3 (emmamglass/Bacterial_Pathogens_GENRE_Database), a genome-scale metabolic model of Campylobacter jejuni subsp. jejuni 00-2538. It holds 118 reactions and 125 genes.
Gene identifiers with a prefix, such as this:HZT40_01845, appear to be sequence matches in KEGG and can belong to other species.

1. Udp-N-Acetyl-D-Galactosamine:D-Glucuronyl-N-Acetyl-1,3-Beta-D-Galactosaminylproteoglycan Beta-1,4-N-Acetylgalactosaminyltransferase (rxn06741_c), EC 2.4.1.175
   D-Glucuronyl-N-acetyl-1,3-beta-D-galactosaminylproteoglycan + UDP-N-acetyl-D-galactosamine <-> N-Acetyl-beta-D-galactosaminyl-1,4-beta-D-glucuronyl-N-acetyl-1,3- beta-D-galactosaminylproteoglycan + UDP  (cytosol)
   Genes: this:HZT40_01845 or ag:BAC00523 or fbl:Fbal_0446

2. (FeFe)-hydrogenase (rxn35454_c), EC 1.12.7.2, 1.12.99.-
   2 Reducedferredoxin + 2 H+ <-> 2 Oxidizedferredoxin + H2  (cytosol)
   Genes: hala:Hrd1104_02775 or mfo:Metfor_0144 or atm:ANT_22050

3. Hydrogen-sulfide:ferredoxin oxidoreductase (rxn35488_c), EC 1.8.7.1
   Selenite + 7 H+ + 6 Reducedferredoxin <-> Selenide + 3 H2O + 6 Oxidizedferredoxin  (cytosol)
   Genes: ppn:Palpr_1617

4. 2-oxoglutarate synthase (rxn31312_c), EC 1.2.7.3
   CO2 + H+ + Succinyl-CoA + Reducedferredoxin <-> CoA + 2-Oxoglutarate + Oxidizedferredoxin  (cytosol)
   Genes: cje:Cj0536 or cje:Cj0535 or cji:CJSA_0505 or cje:Cj0537

5. rxn41598_c, EC 1.18.6.2
   40 H2O + 40 ATP + N2 + 12 Reduced-ferredoxins <-> 40 ADP + 40 Phosphate + 2 NH3 + 26 H+ + 3 H2 + 12 Oxidized-ferredoxins  (cytosol)

6. rxn41785_c, EC 1.17.1.11
   NAD + 2 Formate + 2 Oxidized-ferredoxins <-> NADH + 2 CO2 + H+ + 2 Reduced-ferredoxins  (cytosol)

7. Hydrogen Sulfide Nadp Oxidoreductase (rxn31408_c)
   NADP + H2S + 3 H2O <-> NADPH + Sulfite + 5 H+  (cytosol)
   Genes: mdr:MDOR_23490

8. O3-Acetyl-L-serine acetate-lyase (adding hydrogen sulfide) (rxn33241_c), EC 2.5.1.47, 2.5.1.49
   H2S2O3 + O-Acetyl-L-serine + trdrd <-> Acetate + H+ + Sulfite + L-Cysteine + trdox  (cytosol)
   Genes: cjej:N564_01723 or cje:Cj0912c

9. Amp,Sulfite:Acceptor Oxidoreductase (Adenosine-5'-Phosphosulfate-Forming) (rxn05903_c), EC 1.8.99.2
   AMP + Sulfite + A <-> APS + AH2  (cytosol)
   Genes: amt:Amet_3494

10. tRNA uridine 5-carboxymethylaminomethyl modification (rxn14208_c)
   Glycine + 5-Formyltetrahydrofolate + AH2 + tRNA containing s2U <-> Tetrahydrofolate + A + tRNA containing cnm5s2U + H2O  (cytosol)
   Genes: cje:Cj0956c or hcm:HCD_00825 or cjej:N564_01151 or dte:Dester_0727 or fbr:FBFL15_2303 or hcr:X271_00604 or tit:Thit_2402 or mpz:Marpi_1546

11. Bifunctional Dihydrofolate Reductase-Thymidylate Synthase 1 / Dhfr-Ts (Thy-1) (rxn00685_c), EC 1.5.1.3
   NAD + Tetrahydrofolate -> Folate + NADH + 3 H+  (cytosol)

12. Cofactor Pool (cofactor_rxn)
   0.005 Folate + 0.005 Mn2+ + 0.005 Mg + 0.005 Na+ + 0.005 Ca2+ + 0.005 K+ + 0.005 Cl- + 0.005 BIOT + 0.005 PAN + 0.005 Pyridoxol + 0.005 Nicotinamide + 0.005 ABEE + 0.005 Riboflavin + 0.005 Thiamin + 0.005 Co2+ + 0.005 Fe2+ + 0.005 Acetyl-CoA + 0.0005 CoA + 0.0005 FAD + 0.005 NAD + 0.005 NADH + 0.005 NADP + 0.005 NADPH + 0.005 ATP + 0.005 ADP + 0.5 Phosphate + 0.005 PPi + 0.005 GTP + 0.005 GDP -> Cofactor Pool  (cytosol)

13. Biomass Reaction (biomass_GmNeg)
   0.4 Protein biosynthesis + 0.15 RNA transcription + 0.05 DNA replication + 0.05 Lipid + 0.2 Cofactor Pool + 20 H2O + 20 ATP -> Biomass + 20 ADP + 20 Phosphate  (cytosol)

14. tRNA containing 5-carboxymethylaminomethyl-2-thiouridine:oxygenoxidoreductase (rxn13976_c), EC 1.5.3.-
   tRNA containing cnm5s2U + H2O + O2 <-> tRNA containing 5-aminomethyl-2-thiouridine + H2O2 + Glyoxalate  (cytosol)
   Genes: cje:Cj1268c

15. S-adenosyl-L-methionine:tRNA 5-methylaminomethyl-2-thiouridinemethyltransferase (rxn14216_c), EC 2.1.1.61
   tRNA containing 5-aminomethyl-2-thiouridine + S-Adenosyl-L-methionine <-> tRNA containing 5-methylaminomethyl-2-thiouridylate + S-Adenosyl-homocysteine + H+  (cytosol)
   Genes: cje:Cj1268c

16. S-adenosyl-L-methionine:rRNA (guanine-N2-)-methyltransferase (rxn07214_c), EC 2.1.1.171, 2.1.1.172, 2.1.1.173
   rRNA + S-Adenosyl-L-methionine <-> rRNA containing N2-methylguanine + S-Adenosyl-homocysteine  (cytosol)
   Genes: pfq:QQ39_03630 or seqi:A6J79_08830 or iho:Igni_0160 or dsf:UWK_00711 or fnu:FN0907 or cjb:BN148_1461

17. precorrin-6Y C5,15-methyltransferase (decarboxylating) (rxn04051_c), EC 2.1.1.132
   Cobalt-precorrin 6B + 2 S-Adenosyl-L-methionine <-> Cobalt-precorrin 8 + CO2 + 2 S-Adenosyl-homocysteine + H+  (cytosol)
   Genes: mmx:MmarC6_1451

18. S-Adenosyl-L-methionine:tRNA (guanine-N1-)-methyltransferase (rxn11548_c)
   tRNA guanine + S-Adenosyl-L-methionine <-> tRNA containing N1-methylguanine + S-Adenosyl-homocysteine + H+  (cytosol)
   Genes: cjn:ICDCCJ07001_647

19. Glycine/Sarcosine/Dimethylglycine N-Methyltransferase (rxn23650_c), EC 2.1.1.162
   3 S-Adenosyl-L-methionine + Glycine <-> BET + 3 S-Adenosyl-homocysteine + 3 H+  (cytosol)

20. biotin synthase (ala-L producing) (rxn10089_c)
   L-Cysteine + Dethiobiotin -> L-Alanine + 2 H+ + BIOT  (cytosol)

21. N-Acetylmuramoyl-Ala amidohydrolase (rxn02875_c), EC 3.5.1.28
   N-Acetylmuramoyl-Ala + H2O <-> N-Acetyl-D-muramoate + L-Alanine  (cytosol)
   Genes: cth:Cthe_0605 or cje:Cj1269c or thet:F1847_00260

22. Protein Synthesis C (rxn31601_c)
   1.527 L-Glutamate + 0.044 Glycine + 1.153 L-Alanine + 5.7e-05 L-Lysine + 0.414 L-Aspartate + 0.096 L-Arginine + 0.612 L-Serine + 0.123 L-Methionine + 0.004 L-Tryptophan + 0.313 L-Phenylalanine + 0.244 L-Tyrosine + 1.509 L-Leucine + 0.091 L-Histidine + 0.762 L-Proline + 0.249 L-Valine + 0.175 L-Threonine + 0.464 L-Isoleucine + 0.031 L-Cystine <-> Protein  (cytosol)

23. L-Leucyl-tRNA:protein leucyltransferase (rxn06491_c), EC 2.3.2.6
   Protein + L-Leucyl-tRNA <-> L-Leucyl-protein + tRNA  (cytosol)
   Genes: cje:Cj1109

24. rxn05787 (rxn05787_c)
   Protein <-> L-Glutamyl-tRNA-Glu  (cytosol)

25. Glutamyl-tRNA synthetase, mitochondrial (rxn13032_c)
   ATP + L-Glutamate <-> PPi + AMP + L-Glutamyl-tRNA-Glu  (cytosol)

26. protein synthesis reaction (rxn12192_c)
   4.2 ATP + 0.05 L-Lysyl-tRNA + 0.13 L-Alanyl-tRNA + 0.07 L-Leucyl-tRNA + 0.03 L-Arginyl-tRNA + 0.04 Gln-tRNA(Gln) + 0.2 Glycyl-tRNA(Gly) + 0.02 L-Methionyl-tRNA + 0.04 L-Seryl-tRNA(Ser) + 0.08 L-Valyl-tRNA(Val) + 0.04 L-Prolyl-tRNA(Pro) + 0.02 L-Tyrosyl-tRNA(Tyr) + 0.04 L-Aspartyl-tRNA(Asp) + 0.04 L-Glutamyl-tRNA-Glu + 0.01 L-Histidyl-tRNA(His) + 0.05 L-Threonyl-tRNA(Thr) + 0.02 L-Cysteinyl-tRNA(Cys) + 0.05 L-Isoleucyl-tRNA(Ile) + 0.04 Asn-tRNA(Asn) + 0.02 L-Phenylalanyl-tRNA(Phe) + 0.01 L-Tryptophanyl-tRNA(Trp) <-> 4.2 ADP + 4.2 Phosphate + 0.0988 Protein + 0.02 tRNA(Tyr) + 0.13 tRNA(Ala) + 0.03 tRNA(Arg) + 0.04 tRNA(Asn) + 0.04 tRNA(Asp) + 0.02 tRNA(Cys) + 0.04 tRNA(Gln) + 0.04 tRNA-Glu + 0.2 tRNA(Gly) + 0.01 tRNA(His) + 0.05 tRNA(Ile) + 0.07 tRNA(Leu) + 0.05 tRNA(Lys) + 0.02 tRNA(Met) + 0.02 tRNA(Phe) + 0.04 tRNA(Pro) + 0.04 tRNA(Ser) + 0.05 tRNA(Thr) + 0.01 tRNA(Trp) + 0.08 tRNA(Val)  (cytosol)

27. Protein synthesis (B. subtilis) (rxn05296_c)
   0.4928 L-Glutamate + 0.7723 Glycine + 0.5051 L-Alanine + 0.6114 L-Lysine + 0.2801 L-Aspartate + 0.3653 L-Arginine + 0.4928 L-Glutamine + 0.4091 L-Serine + 0.2145 L-Methionine + 0.1028 L-Tryptophan + 0.3329 L-Phenylalanine + 0.2097 L-Tyrosine + 0.1073 L-Cysteine + 0.6555 L-Leucine + 0.1546 L-Histidine + 0.3041 L-Proline + 0.2801 L-Asparagine + 0.5807 L-Valine + 0.3526 L-Threonine + 0.5107 L-Isoleucine <-> Protein  (cytosol)

28. L Glutamate Trna Glu Ligase Amp Forming (rxn31475_c)
   33 ATP + 26 L-Glutamate + 12 tRNA-Glu <-> 22 PPi + 43 AMP + 39 H+ + 6 L-Glutamyl-tRNA-Glu  (cytosol)

29. Protein biosynthesis (protein_rxn)
   0.5 L-Alanine + 0.25 L-Arginine + 0.5 L-Asparagine + 0.5 L-Aspartate + 0.05 L-Cysteine + 0.25 L-Glutamine + 0.5 L-Glutamate + 0.5 Glycine + 0.05 L-Histidine + 0.5 L-Isoleucine + 0.5 L-Leucine + 0.5 L-Lysine + 0.25 L-Methionine + 0.5 L-Phenylalanine + 0.25 L-Proline + 0.5 L-Serine + 0.5 L-Threonine + 0.05 L-Tryptophan + 0.25 L-Tyrosine + 0.5 L-Valine + H2O + 20 ATP -> Protein biosynthesis + 20 ADP + 20 Phosphate  (cytosol)

30. biotin-synthase--ala-L-producing (rxn13428_c)
   2 S-Adenosyl-L-methionine + L-Cysteine + Dethiobiotin -> L-Alanine + 2 L-Methionine + BIOT + 2 Deoxyadenosine  (cytosol)

31. CTP: 2-C-Methyl-D-erythritol 4-phosphate cytidylyltransferase (rxn31708_c), EC 2.7.7.60
   4--cytidine5-diphospho-2-C-methyl-D-erythritol + PPi -> CTP + 2-C-methyl-D-erythritol4-phosphate + ADP  (cytosol)
   Genes: cje:Cj1607

32. CTP,CTP,ATP:tRNA cytidylyl,cytidylyl,adenylyltransferase (rxn16219_c), EC 2.7.7.72
   tRNA precursor + ATP + 2 CTP <-> tRNA with a 3' CCA end + 3 PPi  (cytosol)
   Genes: cje:Cj0789

33. ATP:tRNA adenylyltransferase (rxn16223_c), EC 2.7.7.72
   tRNA with a 3' CC + ATP <-> PPi + H+ + tRNA with a 3' CCA end  (cytosol)
   Genes: cje:Cj0789

34. CTP:tRNA cytidylyltransferase (rxn16220_c), EC 2.7.7.72
   CTP + tRNA precursor <-> tRNA with a 3' cytidine + PPi  (cytosol)
   Genes: cje:Cj0789

35. CTP:tRNA cytidylyltransferase (rxn16221_c), EC 2.7.7.72
   CTP + tRNA with a 3' cytidine <-> tRNA with a 3' CC + PPi + H+  (cytosol)
   Genes: cje:Cj0789

36. RNA transcription (rna_rxn)
   0.5 CTP + 0.5 UTP + 2 ATP + 0.5 GTP + H2O -> RNA transcription + 2 ADP + 2 Phosphate + PPi  (cytosol)

37. (Deoxyribonucleotide)n:5'-phospho-(deoxyribonucleotide)m ligase (AMP-forming, NMN-forming) (rxn15043_c), EC 6.5.1.2
   DNA 5'-phosphate + NAD <-> Nicotinamide ribonucleotide + DNA + AMP  (cytosol)
   Genes: rum:CK1_05510 or cje:Cj0586 or cje:Cj1669c

38. (Deoxyribonucleotide)n:5'-phospho-(deoxyribonucleotide)m ligase (AMP-forming) (rxn15042_c), EC 6.5.1.1
   DNA 5'-phosphate + ATP <-> PPi + AMP + DNA  (cytosol)
   Genes: ppsy:AOC04_12150 or cje:Cj1669c

39. [enzyme]-S-sulfanylcysteine:tRNA-uridine sulfurtransferase(ATP-hydrolysing) (rxn14132_c), EC 2.8.1.4
   tRNA uridine + C15812 + ATP <-> C15811 + tRNA containing s2U + PPi + AMP  (cytosol)
   Genes: cje:Cj0053c or loki:Lokiarch_10700 or cje:Cj1633

40. 3'(2'),5'-BISPHOSPHATE-NUCLEOTIDASE-RXN (rxn32810_c), EC 3.1.3.7
   Adenosine 3-5-bisphosphate + H2O -> Phosphate + AMP  (cytosol)
   Genes: dal:Dalk_2742 or cji:CJSA_1591 or bcp:BLBCPU_438 or kst:KSMBR1_2007

41. Cellulose Synthase (Udp-Forming) (rxn31840_c), EC 2.4.1.12
   UDP-glucose <-> Cellulose + UDP  (cytosol)
   Genes: vbo:CKY39_14645

42. R06200 (rxn15597_c), EC 3.2.1.4, 3.2.1.91
   H2O + 2 Cellulose <-> CELB  (cytosol)
   Genes: cfus:CYFUS_007541 or mich:FJK98_21535

43. Starch Synthase (rxn31314_c), EC 2.4.1.21
   ADPglucose <-> Amylose + ADP  (cytosol)
   Genes: tki:TKV_c02260 or hor:Hore_06940

44. 1,4-alpha-glucan branching enzyme / starch branching enzyme class II (SBE2-1) (rxn31229_c), EC 2.4.1.18
   2 Amylose <-> Starch  (cytosol)
   Genes: bif:N288_18170

45. Pled (rxn26310_c), EC 2.7.7.65
   2 GTP <-> 2 PPi + 2 H+ + cdiGMP  (cytosol)
   Genes: acaa:ACAN_0617 or wen:wHa_01880 or swo:Swol_0600 or hmr:Hipma_0333 or micg:GJV80_17860 or dsf:UWK_03168 or tjr:TherJR_1765 or cpaf:C6V80_04745 or had:CDV25_03565 or caby:Cabys_1654 or slac:SKTS_23530 or paco:AACT_2886 or lsd:EMK97_18055

46. Phosphodiesterase (Misleading) (rxn26073_c), EC 3.1.4.52
   cdiGMP + H2O <-> 5'-Phosphoguanylyl(3'->5')guanosine + H+  (cytosol)
   Genes: scot:HBA18_16695 or amac:MASE_09290 or mad:HP15_p187g91 or sks:FCN78_13890 or psm:PSM_A1198

47. Os03g0599800 protein (rxn21936_c), EC 5.4.99.30
   UDP-L-arabinofuranose <-> UDP-L-arabinose  (cytosol)
   Genes: cje:Cj1439c

48. L-lysine:[tRNA(Ile2)]-cytidine34 ligase (AMP-forming) (rxn16439_c), EC 6.3.4.19
   [tRNA(Ile2)]-cytidine34 + L-Lysine + ATP <-> [tRNA(Ile2)]-lysidine34 + H2O + PPi + AMP  (cytosol)
   Genes: cje:Cj1453c or emt:CPZ25_009155

49. R08589_c (rxn31546_c)
   14 1,4-Dihydroxy-6-naphthoate + 25 H+ -> 12 Cyclic de-hypoxanthine futalosine  (cytosol)
   Genes: cje:Cj1674

50. Aconitate Hydratase, Glyoxysome (rxn35518_c), EC 4.2.1.3
   Citrate <-> Isocitrate  (cytosol)
   Genes: cje:Cj0835c

51. 3-octaprenyl-4-hydroxybenzoate carboxy-lyase (rxn31691_c), EC 4.1.1.-
   2-Octaprenylphenol + CO2 -> ADP + 3-Octaprenyl-4-hydroxybenzoate  (cytosol)
   Genes: cjej:N564_00532 or cje:Cj0768c

52. Monocarboxylic acid amide amidohydrolase (rxn06522_c), EC 3.5.1.4
   Monocarboxylic acid amide + H2O <-> Carboxylic acid + NH3  (cytosol)
   Genes: vei:Veis_0353 or lagg:B0E33_10030

53. Methanol Hydrogen Peroxide Oxidoreductase (rxn31397_c), EC 1.11.1.21, 1.11.1.6, 1.11.1.7
   Methanol + H2O2 -> Formaldehyde + 2 H2O  (cytosol)
   Genes: cje:Cj1385

54. glutathione-disulfide reductase (rxn34789_c), EC 1.8.1.7
   NADH + H+ + Oxidized glutathione <-> NAD + 2 GSH  (cytosol)
   Genes: llm:llmg_2331

55. (S)-2-Aceto-2-hydroxybutanoate pyruvate-lyase (carboxylating) (rxn31792_c), EC 2.2.1.6
   2-Oxobutyrate + 2-Hydroxyethyl-ThPP <-> 2-Aceto-2-hydroxybutanoate + TPP  (cytosol)
   Genes: cje:Cj0575 or cje:Cj0574

56. (S)-2-Acetolactate pyruvate-lyase (carboxylating) (rxn34626_c), EC 2.2.1.6
   2-Hydroxyethyl-ThPP + Pyruvate <-> (2S)-2-hydroxy-2-methyl-3-oxobutanoate + TPP  (cytosol)
   Genes: cje:Cj0575 or cje:Cj0574

57. 2-Acetolactate pyruvate-lyase (carboxylating) (rxn33391_c), EC 2.2.1.6
   Pyruvate + 2-Hydroxyethyl-ThPP <-> TPP + ALCTT  (cytosol)
   Genes: cje:Cj0575 or cje:Cj0574

58. 4-(phosphonooxy)threonine:NAD oxidoreductase (rxn11663_c), EC 1.1.1.262
   NAD + 4-(Phosphonooxy)-threonine -> NADH + CO2 + 3-Amino-2-oxopropyl phosphate  (cytosol)
   Genes: rhj:HZY79_12550 or cje:Cj1239

59. Dolichyl-Diphosphooligosaccharide:Protein-L-Asparagine Oligopolysaccharidotransferase (rxn06620_c), EC 2.4.1.119, 2.4.99.18
   Protein asparagine + Oligosaccharide-PP-Dol <-> Glycoprotein with the oligosaccharide chain attached by N-glycosyl linkage to protein L-asparagine + Dolichyl diphosphate  (cytosol)
   Genes: wsu:WS0043 or taa:NMY3_00408

60. L-1-Pyrroline-3-hydroxy-5-carboxylate:NAD+ oxidoreductase (rxn31682_c), EC 1.5.1.12
   2 H2O + NAD + 3-Hydroxy-L-1-pyrroline-5-carboxylate -> (2S,4R)-2-amino-4-hydroxypentanedioate + NADH + ADP  (cytosol)
   Genes: cjn:ICDCCJ07001_1429

61. L-1-Pyrroline-3-hydroxy-5-carboxylate:NADP+ oxidoreductase (rxn31683_c), EC 1.5.1.12
   2 H2O + NADP + 3-Hydroxy-L-1-pyrroline-5-carboxylate -> NADPH + ADP + (2S,4R)-2-amino-4-hydroxypentanedioate  (cytosol)
   Genes: cjn:ICDCCJ07001_1429

62. Histidinol dehydrogenase (rxn28381_c), EC 1.1.1.23
   H2O + 2 NAD + L-Histidinol <-> 2 NADH + 3 H+ + L-Histidine  (cytosol)
   Genes: cje:Cj1598 or tpi:TREPR_3204

63. R05511_c (rxn31706_c), EC 3.1.1.45
   cis-2-Chlorodienelactone + H2O -> 2-Chloromaleylacetate + ADP  (cytosol)
   Genes: xba:C7S18_18470

64. 1.3.1.10-RXN (rxn37889_c), EC 1.3.1.104, 1.3.1.39
   Acyl-[acyl-carrier protein] + NADP <-> trans-2,3-Dehydroacyl-[acyl-carrier protein] + NADPH + H+  (cytosol)
   Genes: cje:Cj1400c

65. UDP-glucose:ditrans,octacis-undecaprenyl-phosphate glucose phosphotransferase (rxn16485_c), EC 2.7.8.31
   (2Z,6Z,10Z,14Z,18Z,22Z,26Z,30Z,34E,38E)-3,7,11,15,19,23,27,31,35,39,43-undecamethyltetratetraconta-2,6,10,14,18,22,26,30,34,38,42-undecaen-1-yl phosphate + UDP-glucose <-> alpha-D-Glucopyranosyl-diphospho-ditrans,octacis-undecaprenol + UMP  (cytosol)
   Genes: bbt:BBta_1068

66. Acetaldehyde oxime hydro-lyase (rxn02030_c), EC 4.99.1.5
   Aldoxime <-> R-CN + H2O  (cytosol)
   Genes: noh:G5V57_16060

67. UDP-N-acetyl-D-glucosamine:protein-O-beta-N-acetyl-D-glucosaminyl transferase (rxn16520_c), EC 2.4.1.255
   [Protein]-L-serine + UDP-N-acetylglucosamine <-> [Protein]-3-O-(N-acetyl-D-glucosaminyl)-L-serine + UDP  (cytosol)
   Genes: htq:FRZ44_11400

68. L-serine:tRNASec ligase (AMP-forming) (rxn31730_c), EC 6.1.1.11
   tRNA(Sec) + ATP + L-Serine <-> 2 ADP + PPi + AMP + L-Seryl-tRNA(Sec)  (cytosol)
   Genes: cje:Cj0389

69. dTDPglucose 4-epimerase (rxn32605_c), EC 5.1.3.2
   dTDPglucose <-> dTDP-galactose  (cytosol)
   Genes: cje:Cj1131c

70. Udp Glucose Nad 6 Oxidoreductase (rxn31394_c)
   H2O + NAD + UDP-glucose -> NADH + 4 H+ + UDPglucuronate  (cytosol)
   Genes: cje:Cj1441c

71. Alpha-D-Glucuronate:N-Acetyl-Beta-D-Galactosaminyl-(1->4)-Beta-D-Glucuronosyl-Proteoglycan 3-Beta-Glucuronosyltransferase (rxn07241_c), EC 2.4.1.226
   N-Acetyl-beta-D-galactosaminyl-(1->4)-beta-D- glucuronosylproteoglycan + UDPglucuronate <-> beta-D-Glucuronosyl-(1->3)-N-acetyl-beta-D-galactosaminyl-(1->4)- beta-D-glucuronosylproteoglycan + UDP  (cytosol)
   Genes: this:HZT40_01845 or ag:BAC00523 or fbl:Fbal_0446

72. Malate Oxidase (rxn20161_c), EC 1.1.3.3
   O2 + L-Malate -> H2O2 + Oxaloacetate  (cytosol)
   Genes: cje:Cj0393c

73. acyl-ACP:sn-glycerol-3-phosphate 1-O-acyltransferase (rxn14401_c), EC 2.3.1.15
   Glycerol-3-phosphate + Acyl-[acyl-carrier protein] <-> 1-Acyl-sn-glycerol 3-phosphate + ACP  (cytosol)
   Genes: cje:Cj0329c or cje:Cj0357c

74. acyl-ACP:1-acyl-sn-glycerol-3-phosphate 2-O-acyltransferase (rxn14402_c), EC 2.3.1.51
   1-Acyl-sn-glycerol 3-phosphate + Acyl-[acyl-carrier protein] <-> 1,2-diacyl-sn-glycerol 3-phosphate + ACP  (cytosol)
   Genes: cjej:N564_00503

75. glycoprotein-phosphatidylinositol phosphatidohydrolase (rxn07123_c), EC 3.1.4.50
   H2O <-> 1,2-diacyl-sn-glycerol 3-phosphate  (cytosol)

76. 1-tetradecanoyl-sn-glycerol 3-phosphate O-acyltransferase (n-C14:0) (rxn08084_c), EC 2.3.1.51
   1-tetradecanoyl-sn-glycerol 3-phosphate + H+ + Myristoyl-ACP <-> 1,2-ditetradecanoyl-sn-glycerol 3-phosphate + ACP  (cytosol)

77. glycerol-3-phosphate acyltransferase (C14:0) (rxn08547_c), EC 2.3.1.15
   Glycerol-3-phosphate + Myristoyl-ACP <-> ACP + 1-tetradecanoyl-sn-glycerol 3-phosphate  (cytosol)

78. Butyryl [Acyl Carrier Protein] Malonyl [Acyl Carrier Protein] C Acyltransferase Decarboxylating (rxn31460_c)
   18 H+ + 15 Butyryl-ACP + 4 Malonyl-acyl-carrierprotein- <-> 4 CO2 + 4 3-Oxohexanoyl-[acp] + 15 ACP  (cytosol)

79. diacylglycerol kinase (n-C14:0) (rxn08295_c), EC 2.7.1.107
   1,2-Diacyl-sn-glycerol ditetradecanoyl + ATP <-> ADP + 1,2-ditetradecanoyl-sn-glycerol 3-phosphate  (cytosol)

80. CDP-Diacylglycerol pyrophostatase (n-C14:0) (rxn08200_c), EC 3.6.1.26
   CDP-1,2-ditetradecanoylglycerol + H2O <-> CMP + H+ + 1,2-ditetradecanoyl-sn-glycerol 3-phosphate  (cytosol)

81. 3-Methyl-2-Oxobutanoate:Lipoamide Oxidoreductase(Decarboxylating And Acceptor-2-Methylpropanoylating) (rxn30541_c), EC 1.2.4.4
   H+ + 3-Methyl-2-oxobutanoate + Lipoamide -> S-(2-Methylpropionyl)-dihydrolipoamide + CO2  (cytosol)
   Genes: nba:CUN60_05185 or sta:STHERM_c19760

82. 2-oxoisovalerate dehydrogenase, putative / 3-methyl-2-oxobutanoate dehydrogenase, putative / branched-chain alpha-keto acid dehydrogenase E1 alpha subunit, putative (rxn31250_c), EC 1.2.4.4
   2-Oxo-3-methylvalerate + H+ + Lipoamide <-> S-(2-Methylbutanoyl)-dihydrolipoamide + CO2  (cytosol)
   Genes: nba:CUN60_05185 or sta:STHERM_c19760

83. 4-Methyl-2-Oxopentanoate:[Dihydrolipoyllysine-Residue (2-Methylpropanoyl)Transferase] Lipoyllysine 2-Oxidoreductase (Decarboxylating, Acceptor-2-Methylpropanoylating) (rxn06031_c), EC 1.2.4.4
   4MOP + Lipoamide <-> S-(3-Methylbutanoyl)-dihydrolipoamide-E + CO2  (cytosol)
   Genes: nba:CUN60_05185 or sta:STHERM_c19760

84. Atp:L-Selenomethione S-Adenosyltransferase (rxn03264_c), EC 2.5.1.6
   H2O + ATP + Selenomethionine <-> Se-Adenosylselenomethionine + Phosphate + PPi + H+  (cytosol)
   Genes: cjx:BN867_10880

85. Plastoquinol:oxidized-plastocyanin oxidoreductase (rxn12059_c), EC 1.10.9.1
   Plastoquinol-9 + 2 Oxidized plastocyanin <-> Plastoquinone A + 2 Reduced plastocyanin + 2 H+  (cytosol)
   Genes: gme:Gmet_1922

86. Plastoquinol:oxidized-plastocyanin oxidoreductase (rxn11995_c), EC 1.10.9.1
   Plastoquinol-1 + 2 Oxidized plastocyanin <-> Plastoquinone-1 + 2 H+ + 2 Reduced plastocyanin  (cytosol)
   Genes: gme:Gmet_1922

87. Acylphosphatase (rxn34191_c), EC 3.6.1.7
   H2O + 1,3-Bisphospho-D-glycerate -> Phosphate + H+ + 3-Phosphoglycerate  (cytosol)
   Genes: laca:LAC1533_1324

88. ATP:N-acetyl-D-glucosamine 1-phosphotransferase (rxn15882_c), EC 2.7.1.162
   ATP + N-Acetyl-beta-D-glucosamine <-> 2-acetamido-2-deoxy-1-O-phosphonato-alpha-D-glucopyranose + ADP + H+  (cytosol)
   Genes: pleo:OHA_1_02959

89. NADH:(quinone-acceptor) oxidoreductase (rxn06429_c), EC 1.6.5.2
   Vitamin K + NADH + H+ <-> Reduced Vitamin K + NAD  (cytosol)
   Genes: meth:MBMB1_1731

90. tRNA-guanine:queuine tRNA-ribosyltransferase (rxn06485_c), EC 2.4.2.29
   Base Q + tRNA guanine <-> tRNA queuine + Guanine  (cytosol)
   Genes: cje:Cj1010 or psf:PSE_3210

91. CYSTHIOCYS-RXN (rxn19350_c), EC 4.4.1.-, 4.4.1.35
   Cystine + H2O <-> NH3 + Pyruvate + Thiocysteine  (cytosol)

92. Phosphatidylglycerol synthase (n-C16:0) (rxn09111_c), EC 2.7.8.5
   CDP-1,2-dihexadecanoylglycerol + Glycerol-3-phosphate <-> Phosphatidylglycerophosphate dihexadecanoyl + CMP  (cytosol)

93. Lipid composition (lipid_rxn)
   0.005 Phosphatidylglycerophosphate ditetradecanoyl + 0.005 Phosphatidylglycerol dioctadecanoyl + 0.005 Diglucosyl-1,2 dimyristoylglycerol + 0.005 Monoglucosyl-1,2 dimyristoylglycerol + 0.005 Phosphatidylglycerophosphate dihexadecanoyl + 0.005 Diglucosyl-1,2 dipalmitoylglycerol + 0.005 Monoglucosyl-1,2 dipalmitoylglycerol -> Lipid  (cytosol)

94. acyl-CoA:malonyl-CoA C-acyltransferase (decarboxylating, oxoacyl- (rxn05017_c), EC 2.3.1.161
   Dihydromonacolin L -> 11 NADPH + S-Adenosyl-L-methionine + Acetyl-CoA + 10 H+ + 8 Malonyl-CoA  (cytosol)

95. Acetyl-Coa Carboxylase (Biotin-Dependent) (rxn34705_c), EC 6.4.1.2
   Carboxybiotin-carboxyl-carrier protein + Acetyl-CoA <-> Holo-[carboxylase] + Malonyl-CoA  (cytosol)
   Genes: cje:Cj0127c or cje:Cj0443

96. biotin carboxylase (rxn34708_c), EC 6.3.4.14
   ATP + H2CO3 + Holo-[carboxylase] <-> ADP + Phosphate + H+ + Carboxybiotin-carboxyl-carrier protein  (cytosol)
   Genes: cje:Cj1290c

97. Fatty acid oxidation (octadecanoate) (rxn10106_c)
   8 NADH + PPi + AMP + 9 Acetyl-CoA + 9 H+ + 8 FADH2 -> 8 H2O + ATP + 8 NAD + 9 CoA + 8 FAD + ocdca  (cytosol)

98. Lysophospholipase L1 (2-acylglycerophosphoglycerol, n-C18:0) (periplasm) (rxn08815_c), EC 3.1.1.5
   1-Acyl-sn-glycero-3-phosphoglycerol octadecanoyl + H2O <-> ocdca + Glycerophosphoglycerol + H+  (cytosol)

99. Phospholipase A2 (phosphatidylglycerol, n-C18:0) (periplasm) (rxn09163_c), EC 3.1.1.4
   H2O + Phosphatidylglycerol dioctadecanoyl <-> H+ + ocdca + 1-Acyl-sn-glycero-3-phosphoglycerol octadecanoyl  (cytosol)

100. Dihydroxy-acid dehydratase, mitochondrial (rxn13007_c)
   3-Methyl-2-oxobutanoate -> 2-Oxo-3-hydroxyisovalerate  (cytosol)

101. myristoyl-UDP-glucosyltransferase (monoglucosyl) (rxn10281_c)
   UDP-glucose + 1,2-Diacyl-sn-glycerol ditetradecanoyl <-> UDP + Monoglucosyl-1,2 dimyristoylglycerol  (cytosol)

102. myristoyl-UDP-glucosyltransferase (diglucosyl) (rxn10272_c)
   UDP-glucose + Monoglucosyl-1,2 dimyristoylglycerol <-> UDP + Diglucosyl-1,2 dimyristoylglycerol  (cytosol)

103. Sodium Pump (rxn18910_c), EC 3.6.3.9, 7.2.2.l
   H2O [extracellular] + ATP [cytosol] + 2 K+ [extracellular] + 3 Na+ [extracellular] <-> ADP [cytosol] + Phosphate [cytosol] + H+ [cytosol] + 2 K+ [cytosol] + 3 Na+ [cytosol]

104. CDP diacylglycerol inositon 3-phosphatidyltransferase (rxn10737_c)
   L-Inositol + CDP-1,2-dihexadecanoylglycerol <-> CMP + H+ + 1-Phosphatidyl-myo-inositol  (cytosol)

105. phospholipase C (rxn10633_c)
   H2O + 1-Phosphatidyl-myo-inositol <-> 1,2-Diacyl-sn-glycerol dihexadecanoyl + H+ + Inositol 1-phosphate  (cytosol)

106. palmitoyl-UDP-glucosyltransferase (monoglucosyl) (rxn10280_c)
   UDP-glucose + 1,2-Diacyl-sn-glycerol dihexadecanoyl <-> UDP + Monoglucosyl-1,2 dipalmitoylglycerol  (cytosol)

107. palmitoyl-UDP-glucosyltransferase (diglucosyl) (rxn10271_c)
   Monoglucosyl-1,2 dipalmitoylglycerol + UDP-glucose <-> Diglucosyl-1,2 dipalmitoylglycerol + UDP  (cytosol)

108. DNA replication (dna_rxn)
   dATP + 0.5 dCTP + TTP + 0.5 dGTP + 4 ATP + H2O -> DNA replication + 4 ADP + 4 Phosphate + PPi  (cytosol)

109. rxn42256_c, EC 2.3.1.6
   CoA -> Acetyl-CoA + Choline  (cytosol)

110. choline oxidase (rxn11744_c), EC 1.1.3.17
   H2O + 2 O2 + Choline -> 2 H2O2 + H+ + BET  (cytosol)

111. JM_Cre_737 (rxn34160_c)
   <-> ATP + ADP  (cytosol)

112. Phosphatidylglycerol synthase (n-C14:0) (rxn09109_c), EC 2.7.8.5
   Glycerol-3-phosphate + CDP-1,2-ditetradecanoylglycerol <-> CMP + Phosphatidylglycerophosphate ditetradecanoyl  (cytosol)

113. protoporphyrinogen oxidase (anaerobic) (rxn09180_c), EC 1.3.3.4
   3 Fumarate + ProtoporphyrinogenIX <-> 3 Succinate + Protoporphyrin  (cytosol)

114. Ferrochelatase, mitochondrial (rxn12990_c)
   Protoporphyrin <-> Heme  (cytosol)

115. ATP:adenylylsulfate 3'-phosphotransferase (rxn03372_c), EC 2.7.1.25
   ATP + Adenylylselenate <-> 3'-Phosphoadenylylselenate + ADP + H+  (cytosol)
   Genes: cad:Curi_c25190 or bju:BJ6T_83700 or taz:TREAZ_1731 or pmob:HG718_01310 or ave:Arcve_1017

116. Cytochrome C Oxidase (rxn33884_c), EC 1.7.2.1, 1.9.3.1
   O2 + 4 H+ + 4 Cytochrome c2+ <-> 2 H2O + 4 Cytochrome c3+  (cytosol)
   Genes: hhy:Halhy_4875 or shew:CKQ84_06780

117. Nitrite:(acceptor) oxidoreductase (rxn14173_c), EC 1.7.99.4
   H2O + Nitrite + 2 Cytochrome c3+ <-> 3 H+ + 2 Cytochrome c2+ + Nitrate  (cytosol)
   Genes: cje:Cj0780

118. AMP,sulfite:(acceptor) oxidoreductase (rxn13994_c), EC 1.8.99.2
   AMP + 2 Cytochrome c3+ + Selenite <-> 2 Cytochrome c2+ + Adenylylselenate  (cytosol)
   Genes: amt:Amet_3494

Genes: scot:HBA18_16695, amac:MASE_09290, mad:HP15_p187g91, sks:FCN78_13890, psm:PSM_A1198, this:HZT40_01845, ag:BAC00523, fbl:Fbal_0446, hala:Hrd1104_02775, mfo:Metfor_0144, atm:ANT_22050, mdr:MDOR_23490, cje:Cj0956c, hcm:HCD_00825, cjej:N564_01151, dte:Dester_0727, fbr:FBFL15_2303, hcr:X271_00604, tit:Thit_2402, mpz:Marpi_1546, cje:Cj1607, rum:CK1_05510, cje:Cj0586, cje:Cj1669c, cje:Cj0053c, loki:Lokiarch_10700, cje:Cj1633, cje:Cj0127c, cje:Cj0443, ppn:Palpr_1617, dal:Dalk_2742, cji:CJSA_1591, bcp:BLBCPU_438, kst:KSMBR1_2007, vbo:CKY39_14645, tki:TKV_c02260, hor:Hore_06940, acaa:ACAN_0617, wen:wHa_01880, swo:Swol_0600, hmr:Hipma_0333, micg:GJV80_17860, dsf:UWK_03168, tjr:TherJR_1765, cpaf:C6V80_04745, had:CDV25_03565, caby:Cabys_1654, slac:SKTS_23530, paco:AACT_2886, lsd:EMK97_18055, pfq:QQ39_03630, seqi:A6J79_08830, iho:Igni_0160, dsf:UWK_00711, fnu:FN0907, cjb:BN148_1461, cje:Cj1439c, cje:Cj1453c, emt:CPZ25_009155, cje:Cj1674, cje:Cj0835c, cjej:N564_00532, cje:Cj0768c, cth:Cthe_0605, cje:Cj1269c, thet:F1847_00260, vei:Veis_0353, lagg:B0E33_10030, cad:Curi_c25190, bju:BJ6T_83700, taz:TREAZ_1731, pmob:HG718_01310, ave:Arcve_1017, cje:Cj0536, cje:Cj0535, cji:CJSA_0505, cje:Cj0537, cje:Cj1385, cje:Cj1109, llm:llmg_2331, cje:Cj0575, cje:Cj0574, rhj:HZY79_12550, cje:Cj1239, cje:Cj0789, wsu:WS0043, taa:NMY3_00408, hhy:Halhy_4875, shew:CKQ84_06780, cjn:ICDCCJ07001_1429, cje:Cj1598, tpi:TREPR_3204, xba:C7S18_18470, cje:Cj1400c, mmx:MmarC6_1451, bbt:BBta_1068, cjej:N564_01723, cje:Cj0912c, noh:G5V57_16060, htq:FRZ44_11400, ppsy:AOC04_12150, bif:N288_18170, cje:Cj0389, cje:Cj1131c, cje:Cj1441c, cje:Cj0393c, cje:Cj0329c, cje:Cj0357c, cjn:ICDCCJ07001_647, cjej:N564_00503, cfus:CYFUS_007541, mich:FJK98_21535, nba:CUN60_05185, sta:STHERM_c19760, cjx:BN867_10880, gme:Gmet_1922, laca:LAC1533_1324, cje:Cj1268c, pleo:OHA_1_02959, cje:Cj0780, meth:MBMB1_1731, cje:Cj1010, psf:PSE_3210, cje:Cj1290c, amt:Amet_3494